putrescine degradation II in an organism or community that the file does not name
Subsystem of ec042 (PaulineGHG/aucomana), a genome-scale metabolic model of an organism or community that the file does not name. It holds 4 reactions and 4 genes.

- putrescine + L-glutamate + ATP -> ADP + phosphate + H+ + γ-glutamyl-L-putrescine in the cytosol. gamma-glutamylputrescine synthetase, encoded by EC042_1425.
- γ-glutamyl-L-putrescine + H2O + dioxygen -> 4-(γ-L-glutamylamino)butanal + hydrogen peroxide + ammonium in the cytosol. gamma-glutamylputrescine oxidoreductase, encoded by EC042_1429.
- 4-(γ-L-glutamylamino)butanal + NAD(P)+ + H2O -> 4-(γ-L-glutamylamino)butanoate + NAD(P)H + 2 H+ in the cytosol. gamma-glutamyl-gamma-aminobutyraldehyde dehydrogenase, encoded by EC042_1428.
- H2O + 4-(γ-L-glutamylamino)butanoate -> L-glutamate + 4-aminobutanoate in the cytosol. gamma-glutamyl-gamma-aminobutyrate hydrolase, encoded by EC042_1426.

Genes: EC042_1425, EC042_1429, EC042_1428, EC042_1426